SRR9205642.asm1 (Gibbons-Lab/2021_microbiome_course_data): Nicotinate and nicotinamide metabolism
Organism: an organism or community that the file does not name
3 reactions and 2 genes.
The model file names no subsystems; reactions are grouped by the subsystem or pathway that their identifiers have in BiGG, VMH, KEGG or MetaCyc, so a group may be only a fragment of its pathway.

1. L-aspartate oxidase, EC 1.4.1.21
   L-Aspartate + Nicotinamide adenine dinucleotide -> 2 H+ + Iminoaspartate + Nicotinamide adenine dinucleotide - reduced  (cytosol)
   Genes: k141_11_73

2. L-aspartate oxidase, EC 1.4.1.21
   L-Aspartate + Nicotinamide adenine dinucleotide phosphate -> 2 H+ + Iminoaspartate + Nicotinamide adenine dinucleotide phosphate - reduced  (cytosol)
   Genes: k141_11_73

3. NAPRTase (rev), EC 2.4.2.11
   H+ + Nicotinate + 5-Phospho-alpha-D-ribose 1-diphosphate <-> Nicotinate D-ribonucleotide + Diphosphate  (cytosol)
   Genes: k141_40_361

Genes: k141_11_73, k141_40_361